A KEGG organism pathway
Organism: Pseudomonas syringae CC1557 (Prokaryotes > Bacteria > other Gammaproteobacteria > Pseudomonas)
Genes are placed on KEGG's reference pathway by orthology. The organism may not use every step.

Reaction sequence 1:
Step 1: D-Glucose 1-phosphate => dTDP-glucose. dTTP + D-Glucose 1-phosphate <=> Diphosphate + dTDP-glucose (R02328, EC 2.7.7.24). Catalysed by glucose-1-phosphate thymidylyltransferase: N018_20965.
Step 2: dTDP-glucose => dTDP-4-oxo-6-deoxy-D-glucose. dTDP-glucose <=> dTDP-4-oxo-6-deoxy-D-glucose + H2O (R06513, EC 4.2.1.46). Catalysed by dTDP-glucose 4,6-dehydratase: N018_24925, N018_20955.
Step 3: dTDP-4-oxo-6-deoxy-D-glucose <=> dTDP-4-dehydro-beta-L-rhamnose (R06514, EC 5.1.3.13). Catalysed by dTDP-4-dehydrorhamnose 3,5-epimerase: N018_24930, N018_20975.
Step 4: dTDP-4-dehydro-beta-L-rhamnose => dTDP-L-rhamnose. dTDP-L-rhamnose + NADP+ <=> dTDP-4-dehydro-beta-L-rhamnose + NADPH + H+ (R02777, EC 1.1.1.133). Catalysed by dTDP-4-dehydrorhamnose reductase: N018_20960, N018_03360.

Compounds on the reference map, across all species:
D-Glucose 1-phosphate; dTDP-4-dehydro-beta-L-rhamnose; dTDP-glucose; dTDP-6-deoxy-beta-L-talose; dTDP-L-rhamnose; dTDP-4-amino-4,6-dideoxy-D-glucose; dTDP-D-glucuronate; dTDP-3,4-dioxo-2,6-dideoxy-D-glucose; dTDP-D-fucose; dTDP-4-dimethylamino-4,6-dideoxy-5-C-methyl-D-allose; dTDP-4-oxo-5-C-methyl-L-rhamnose; dTDP-4-amino-4,6-dideoxy-5-C-methyl-D-allose; dTDP-4-oxo-6-deoxy-D-glucose; dTDP-3-oxo-6-deoxy-D-glucose; dTDP-3-oxo-4,6-dideoxy-D-glucose; dTDP-3-amino-3,4,6-trideoxy-D-glucose; dTDP-D-desosamine; dTDP-6-deoxy-D-allose; dTDP-3-methyl-4-oxo-2,6-dideoxy-L-allose; dTDP-L-mycarose; Maltol; dTDP-L-megosamine; dTDP-L-olivose; dTDP-L-oleandrose; dTDP-4-oxo-2,6-dideoxy-D-glucose; dTDP-3-amino-3,6-dideoxy-D-glucose; dTDP-4-oxo-6-deoxy-D-allose; dTDP-4-oxo-2,6-dideoxy-L-mannose; dTDP-4-oxo-2,6-dideoxy-D-allose; dTDP-D-mycaminose; dTDP-3-amino-2,3,6-trideoxy-4-keto-D-glucose; dTDP-5-dimethyl-L-lyxose; dTDP-3-oxo-2,6-dideoxy-D-glucose; dTDP-2,6-dideoxy-D-kanosamine; dTDP-D-angolosamine; dTDP-4-oxo-2,3,6-trideoxy-D-glucose; dTDP-4-amino-2,3,4,6-tetradeoxy-D-glucose; dTDP-D-forosamine; dTDP-3-methyl-4-oxo-2,6-dideoxy-D-glucose; dTDP-3-amino-3,6-dideoxy-alpha-D-galactopyranose; dTDP-3-dimethylamino-3,6-dideoxy-alpha-D-galactopyranose; dTDP-3-dehydro-6-deoxy-alpha-D-galactopyranose; dTDP-3-acetamido-3,6-dideoxy-alpha-D-galactopyranose; dTDP-alpha-D-fucofuranose; dTDP-3-O-methyl-4-oxo-2,6-dideoxy-L-mannose; dTDP-3-N,N-dimethylamino-2,3,6-trideoxy-4-keto-D-glucose; dTDP-3-N,N-dimethylamino-4-oxo-2,3,6-trideoxy-L-allose; dTDP-4-hydroxyamino-4,6-dideoxy-alpha-D-glucose; dTDP-4-deoxy-4-thio-alpha-D-digitoxose; dTDP-3-O-methyl-beta-L-rhamnose; dTDP-4-oxo-alpha-D-xylose; dTDP-4-oxo-2-deoxy-alpha-D-pentos-2-ene; dTDP-4-oxo-2-deoxy-beta-L-xylose; dTDP-4-amino-2,4-dideoxy-beta-L-xylose; dTDP-4-methylamino-2,4-dideoxy-beta-L-xylose; dTDP-4-ethylamino-3-O-methyl-2,4-dideoxy-L-threo-pentopyranose; dTDP-3-methyl-4-oxo-alpha-D-ribopyranose; dTDP-madurosamine

The pathway described above: Polyketide sugar unit biosynthesis - Pseudomonas syringae CC1557
KEGG pathway psyr00523
Class: Metabolism > Metabolism of terpenoids and polyketides

Modules complete in this genome:
- dTDP-L-Rha biosynthesis, Glc-1P => dTDP-L-Rha (M00793)

Related pathways:
- Novobiocin biosynthesis; Amino sugar and nucleotide sugar metabolism; Streptomycin biosynthesis
